One subsystem of Lactobacillus casei Lpc-37 (Tjmoutinho/Lactobacillus), a genome-scale metabolic model of Lacticaseibacillus casei: 18 reactions and 26 genes.
The model file names no subsystems; reactions are grouped by the subsystem or pathway that their identifiers have in BiGG, VMH, KEGG or MetaCyc, so a group may be only a fragment of its pathway.

1. beta-D-Glucose:NAD+ 1-oxoreductase, EC 1.1.1.118, 1.1.1.47
   NAD + beta-D-Glucose <=> NADH + H+ + Gluconolactone  (cytosol)
   Genes: (1051656_._3_._peg_._2299 or 1051656_._3_._peg_._415) or (1051656_._3_._peg_._2299 or 1051656_._3_._peg_._415)

2. beta-D-Glucose:NADP+ 1-oxoreductase, EC 1.1.1.119, 1.1.1.47
   NADP + beta-D-Glucose <=> NADPH + H+ + Gluconolactone  (cytosol)
   Genes: (1051656_._3_._peg_._2299 or 1051656_._3_._peg_._415) or (1051656_._3_._peg_._2299 or 1051656_._3_._peg_._415)

3. ATP:D-ribose 5-phosphotransferase, EC 2.7.1.15
   ATP + D-Ribose <=> ADP + H+ + ribose-5-phosphate  (cytosol)
   Genes: 1051656_._3_._peg_._2823

4. ATP:D-ribose-5-phosphate diphosphotransferase, EC 2.7.6.1
   ATP + ribose-5-phosphate <=> AMP + H+ + PRPP  (cytosol)
   Genes: 1051656_._3_._peg_._1945 or 1051656_._3_._peg_._642

5. D-Ribose 1,5-phosphomutase, EC 5.4.2.2, 5.4.2.7
   Ribose 1-phosphate <=> ribose-5-phosphate  (cytosol)
   Genes: 1051656_._3_._peg_._2770 or 1051656_._3_._peg_._974

6. ATP:2-dehydro-3-deoxy-D-gluconate 6-phosphotransferase, EC 2.7.1.178, 2.7.1.45
   ATP + 2-keto-3-deoxygluconate <=> ADP + H+ + 2-Keto-3-deoxy-6-phosphogluconate  (cytosol)
   Genes: 1051656_._3_._peg_._2450 or 1051656_._3_._peg_._2815

7. 2-dehydro-3-deoxy-D-gluconate-6-phosphate D-glyceraldehyde-3-phosphate-lyase, EC 4.1.2.-, 4.1.2.14
   2-Keto-3-deoxy-6-phosphogluconate <=> Pyruvate + Glyceraldehyde3-phosphate  (cytosol)
   Genes: (1051656_._3_._peg_._1464 or 1051656_._3_._peg_._1662 or 1051656_._3_._peg_._2026 or 1051656_._3_._peg_._2027 or 1051656_._3_._peg_._511) and (1051656_._3_._peg_._1662 or 1051656_._3_._peg_._511)

8. sedoheptulose-7-phosphate:D-glyceraldehyde-3-phosphate glyceronetransferase, EC 2.2.1.2
   Glyceraldehyde3-phosphate + Sedoheptulose7-phosphate <=> D-fructose-6-phosphate + D-Erythrose4-phosphate  (cytosol)
   Genes: 1051656_._3_._peg_._1673

9. 2-deoxy-D-ribose-5-phosphate acetaldehyde-lyase (D-glyceraldehyde-3-phosphate-forming), EC 4.1.2.4
   deoxyribose-5-phosphate <=> Acetaldehyde + Glyceraldehyde3-phosphate  (cytosol)
   Genes: 1051656_._3_._peg_._1427 or 1051656_._3_._peg_._2769

10. ATP:(R)-glycerate 2-phosphotransferase, EC 2.7.1.-, 2.7.1.165, 2.7.1.31
   ATP + Glycerate <=> ADP + H+ + 2-Phospho-D-glycerate  (cytosol)
   Genes: 1051656_._3_._peg_._2368

11. 2-Deoxy-D-ribose 1-phosphate 1,5-phosphomutase, EC 5.4.2.7
   deoxyribose-1-phosphate <=> deoxyribose-5-phosphate  (cytosol)
   Genes: 1051656_._3_._peg_._2770

12. Deoxyribokinase, EC 2.7.1.15
   ADP + H+ + deoxyribose-5-phosphate <=> ATP + Thyminose  (cytosol)
   Genes: 1051656_._3_._peg_._2823

13. ATP:D-Gluconate 6-phosphotransferase, EC 2.7.1.12
   ATP + GLCN <=> ADP + H+ + 6-Phospho-D-gluconate  (cytosol)
   Genes: 1051656_._3_._peg_._1111 or 1051656_._3_._peg_._1111

14. 6-Phospho-D-gluconate:NADP+ 2-oxidoreductase (decarboxylating), EC 1.1.1.351, 1.1.1.44
   NADP + 6-Phospho-D-gluconate => NADPH + CO2 + D-Ribulose5-phosphate  (cytosol)
   Genes: 1051656_._3_._peg_._1820 or 1051656_._3_._peg_._775

15. D-Ribulose-5-phosphate 3-epimerase, EC 5.1.3.1
   D-Ribulose5-phosphate <=> D-Xylulose5-phosphate  (cytosol)
   Genes: 1051656_._3_._peg_._716

16. D-Xylulose 5-phosphate D-glyceraldehyde-3-phosphate-lyase (adding phosphate; acetyl-phosphate-forming), EC 4.1.2.22, 4.1.2.9
   Phosphate + D-Xylulose5-phosphate => H2O + Glyceraldehyde3-phosphate + Acetylphosphate  (cytosol)
   Genes: 1051656_._3_._peg_._1695 or 1051656_._3_._peg_._273

17. beta-D-Glucose-6-phosphate:NADP+ 1-oxoreductase, EC 1.1.1.49
   NADP + beta-D-Glucose 6-phosphate <=> NADPH + H+ + 6-phospho-D-glucono-1-5-lactone  (cytosol)
   Genes: 1051656_._3_._peg_._2234

18. 6-Phospho-D-glucono-1,5-lactone lactonohydrolase, EC 3.1.1.31
   H2O + 6-phospho-D-glucono-1-5-lactone => H+ + 6-Phospho-D-gluconate  (cytosol)
   Genes: 1051656_._3_._peg_._895

Subsystem: Pentose phosphate pathway